One subsystem of ecModel_batch (SysBioChalmers/EnzymeConstrained_humanModels), a genome-scale metabolic model of Homo sapiens: 547 reactions and 5 genes (part 3 of 4).

reaction | equation | compartment | EC | gene rule | PMID
(No1) | 0.00023148 prot_O60488 [extracellular] + pmet_HMR_2974 [endoplasmic reticulum] -> ATP [endoplasmic reticulum] + cis-erucic acid [endoplasmic reticulum] + CoA [endoplasmic reticulum] | several | - | ACSL4 | -
(reversible) (arm) | ATP + cis-erucic acid + CoA -> pmet_HMR_2974_REV | endoplasmic reticulum | - | ACSL4 or ACSL3 or ACSL1 or ACSL5 | -
(reversible) (No1) | 0.0095785 prot_O60488 [extracellular] + pmet_HMR_2974_REV [endoplasmic reticulum] -> (13Z)-docosenoyl-CoA [endoplasmic reticulum] + AMP [endoplasmic reticulum] + PPi [endoplasmic reticulum] | several | - | ACSL4 | -
(reversible) (No2) | 0.0095785 prot_O95573 [extracellular] + pmet_HMR_2974_REV [endoplasmic reticulum] -> (13Z)-docosenoyl-CoA [endoplasmic reticulum] + AMP [endoplasmic reticulum] + PPi [endoplasmic reticulum] | several | - | ACSL3 | -
(reversible) (No3) | 0.0095785 prot_P33121 [extracellular] + pmet_HMR_2974_REV [endoplasmic reticulum] -> (13Z)-docosenoyl-CoA [endoplasmic reticulum] + AMP [endoplasmic reticulum] + PPi [endoplasmic reticulum] | several | - | ACSL1 | -
(reversible) (No4) | 0.0095785 prot_Q9ULC5 [extracellular] + pmet_HMR_2974_REV [endoplasmic reticulum] -> (13Z)-docosenoyl-CoA [endoplasmic reticulum] + AMP [endoplasmic reticulum] + PPi [endoplasmic reticulum] | several | - | ACSL5 | -
(No2) | 0.00023148 prot_O95573 [extracellular] + pmet_HMR_2974 [endoplasmic reticulum] -> ATP [endoplasmic reticulum] + cis-erucic acid [endoplasmic reticulum] + CoA [endoplasmic reticulum] | several | - | ACSL3 | -
(No3) | 0.00023148 prot_P33121 [extracellular] + pmet_HMR_2974 [endoplasmic reticulum] -> ATP [endoplasmic reticulum] + cis-erucic acid [endoplasmic reticulum] + CoA [endoplasmic reticulum] | several | - | ACSL1 | -
(No4) | 0.00023148 prot_Q9ULC5 [extracellular] + pmet_HMR_2974 [endoplasmic reticulum] -> ATP [endoplasmic reticulum] + cis-erucic acid [endoplasmic reticulum] + CoA [endoplasmic reticulum] | several | - | ACSL5 | -
(arm) | (11Z)-docosenoyl-CoA + AMP + PPi -> pmet_HMR_2975 | endoplasmic reticulum | - | ACSL4 or ACSL3 or ACSL1 or ACSL5 | -
(No1) | 0.00023148 prot_O60488 [extracellular] + pmet_HMR_2975 [endoplasmic reticulum] -> ATP [endoplasmic reticulum] + cis-cetoleic acid [endoplasmic reticulum] + CoA [endoplasmic reticulum] | several | - | ACSL4 | -
(reversible) (arm) | ATP + cis-cetoleic acid + CoA -> pmet_HMR_2975_REV | endoplasmic reticulum | - | ACSL4 or ACSL3 or ACSL1 or ACSL5 | -
(reversible) (No1) | 0.0095785 prot_O60488 [extracellular] + pmet_HMR_2975_REV [endoplasmic reticulum] -> (11Z)-docosenoyl-CoA [endoplasmic reticulum] + AMP [endoplasmic reticulum] + PPi [endoplasmic reticulum] | several | - | ACSL4 | -
(reversible) (No2) | 0.0095785 prot_O95573 [extracellular] + pmet_HMR_2975_REV [endoplasmic reticulum] -> (11Z)-docosenoyl-CoA [endoplasmic reticulum] + AMP [endoplasmic reticulum] + PPi [endoplasmic reticulum] | several | - | ACSL3 | -
(reversible) (No3) | 0.0095785 prot_P33121 [extracellular] + pmet_HMR_2975_REV [endoplasmic reticulum] -> (11Z)-docosenoyl-CoA [endoplasmic reticulum] + AMP [endoplasmic reticulum] + PPi [endoplasmic reticulum] | several | - | ACSL1 | -
(reversible) (No4) | 0.0095785 prot_Q9ULC5 [extracellular] + pmet_HMR_2975_REV [endoplasmic reticulum] -> (11Z)-docosenoyl-CoA [endoplasmic reticulum] + AMP [endoplasmic reticulum] + PPi [endoplasmic reticulum] | several | - | ACSL5 | -
(No2) | 0.00023148 prot_O95573 [extracellular] + pmet_HMR_2975 [endoplasmic reticulum] -> ATP [endoplasmic reticulum] + cis-cetoleic acid [endoplasmic reticulum] + CoA [endoplasmic reticulum] | several | - | ACSL3 | -
(No3) | 0.00023148 prot_P33121 [extracellular] + pmet_HMR_2975 [endoplasmic reticulum] -> ATP [endoplasmic reticulum] + cis-cetoleic acid [endoplasmic reticulum] + CoA [endoplasmic reticulum] | several | - | ACSL1 | -
(No4) | 0.00023148 prot_Q9ULC5 [extracellular] + pmet_HMR_2975 [endoplasmic reticulum] -> ATP [endoplasmic reticulum] + cis-cetoleic acid [endoplasmic reticulum] + CoA [endoplasmic reticulum] | several | - | ACSL5 | -
(arm) | AMP + PPi + tricosanoyl-CoA -> pmet_HMR_2976 | endoplasmic reticulum | - | ACSL4 or ACSL3 or ACSL1 or ACSL5 | -
(No1) | 0.00023148 prot_O60488 [extracellular] + pmet_HMR_2976 [endoplasmic reticulum] -> ATP [endoplasmic reticulum] + CoA [endoplasmic reticulum] + tricosanoic acid [endoplasmic reticulum] | several | - | ACSL4 | -
(reversible) (arm) | ATP + CoA + tricosanoic acid -> pmet_HMR_2976_REV | endoplasmic reticulum | - | ACSL4 or ACSL3 or ACSL1 or ACSL5 | -
(reversible) (No1) | 0.0095785 prot_O60488 [extracellular] + pmet_HMR_2976_REV [endoplasmic reticulum] -> AMP [endoplasmic reticulum] + PPi [endoplasmic reticulum] + tricosanoyl-CoA [endoplasmic reticulum] | several | - | ACSL4 | -
(reversible) (No2) | 0.0095785 prot_O95573 [extracellular] + pmet_HMR_2976_REV [endoplasmic reticulum] -> AMP [endoplasmic reticulum] + PPi [endoplasmic reticulum] + tricosanoyl-CoA [endoplasmic reticulum] | several | - | ACSL3 | -
(reversible) (No3) | 0.0095785 prot_P33121 [extracellular] + pmet_HMR_2976_REV [endoplasmic reticulum] -> AMP [endoplasmic reticulum] + PPi [endoplasmic reticulum] + tricosanoyl-CoA [endoplasmic reticulum] | several | - | ACSL1 | -
(reversible) (No4) | 0.0095785 prot_Q9ULC5 [extracellular] + pmet_HMR_2976_REV [endoplasmic reticulum] -> AMP [endoplasmic reticulum] + PPi [endoplasmic reticulum] + tricosanoyl-CoA [endoplasmic reticulum] | several | - | ACSL5 | -
(No2) | 0.00023148 prot_O95573 [extracellular] + pmet_HMR_2976 [endoplasmic reticulum] -> ATP [endoplasmic reticulum] + CoA [endoplasmic reticulum] + tricosanoic acid [endoplasmic reticulum] | several | - | ACSL3 | -
(No3) | 0.00023148 prot_P33121 [extracellular] + pmet_HMR_2976 [endoplasmic reticulum] -> ATP [endoplasmic reticulum] + CoA [endoplasmic reticulum] + tricosanoic acid [endoplasmic reticulum] | several | - | ACSL1 | -
(No4) | 0.00023148 prot_Q9ULC5 [extracellular] + pmet_HMR_2976 [endoplasmic reticulum] -> ATP [endoplasmic reticulum] + CoA [endoplasmic reticulum] + tricosanoic acid [endoplasmic reticulum] | several | - | ACSL5 | -
(arm) | AMP + PPi + tetracosanoyl-CoA -> pmet_HMR_2977 | endoplasmic reticulum | - | ACSL4 or ACSL3 or ACSL1 or ACSL5 | -
(No1) | 0.00023148 prot_O60488 [extracellular] + pmet_HMR_2977 [endoplasmic reticulum] -> ATP [endoplasmic reticulum] + CoA [endoplasmic reticulum] + lignocerate [endoplasmic reticulum] | several | - | ACSL4 | -
(reversible) (arm) | ATP + CoA + lignocerate -> pmet_HMR_2977_REV | endoplasmic reticulum | - | ACSL4 or ACSL3 or ACSL1 or ACSL5 | -
(reversible) (No1) | 0.0095785 prot_O60488 [extracellular] + pmet_HMR_2977_REV [endoplasmic reticulum] -> AMP [endoplasmic reticulum] + PPi [endoplasmic reticulum] + tetracosanoyl-CoA [endoplasmic reticulum] | several | - | ACSL4 | -
(reversible) (No2) | 0.0095785 prot_O95573 [extracellular] + pmet_HMR_2977_REV [endoplasmic reticulum] -> AMP [endoplasmic reticulum] + PPi [endoplasmic reticulum] + tetracosanoyl-CoA [endoplasmic reticulum] | several | - | ACSL3 | -
(reversible) (No3) | 0.0095785 prot_P33121 [extracellular] + pmet_HMR_2977_REV [endoplasmic reticulum] -> AMP [endoplasmic reticulum] + PPi [endoplasmic reticulum] + tetracosanoyl-CoA [endoplasmic reticulum] | several | - | ACSL1 | -
(reversible) (No4) | 0.0095785 prot_Q9ULC5 [extracellular] + pmet_HMR_2977_REV [endoplasmic reticulum] -> AMP [endoplasmic reticulum] + PPi [endoplasmic reticulum] + tetracosanoyl-CoA [endoplasmic reticulum] | several | - | ACSL5 | -
(No2) | 0.00023148 prot_O95573 [extracellular] + pmet_HMR_2977 [endoplasmic reticulum] -> ATP [endoplasmic reticulum] + CoA [endoplasmic reticulum] + lignocerate [endoplasmic reticulum] | several | - | ACSL3 | -
(No3) | 0.00023148 prot_P33121 [extracellular] + pmet_HMR_2977 [endoplasmic reticulum] -> ATP [endoplasmic reticulum] + CoA [endoplasmic reticulum] + lignocerate [endoplasmic reticulum] | several | - | ACSL1 | -
(No4) | 0.00023148 prot_Q9ULC5 [extracellular] + pmet_HMR_2977 [endoplasmic reticulum] -> ATP [endoplasmic reticulum] + CoA [endoplasmic reticulum] + lignocerate [endoplasmic reticulum] | several | - | ACSL5 | -
(arm) | (15Z)-tetracosenoyl-CoA + AMP + PPi -> pmet_HMR_2978 | endoplasmic reticulum | - | ACSL4 or ACSL3 or ACSL1 or ACSL5 | -
(No1) | 0.00023148 prot_O60488 [extracellular] + pmet_HMR_2978 [endoplasmic reticulum] -> ATP [endoplasmic reticulum] + CoA [endoplasmic reticulum] + nervonic acid [endoplasmic reticulum] | several | - | ACSL4 | -
(reversible) (arm) | ATP + CoA + nervonic acid -> pmet_HMR_2978_REV | endoplasmic reticulum | - | ACSL4 or ACSL3 or ACSL1 or ACSL5 | -
(reversible) (No1) | 0.0095785 prot_O60488 [extracellular] + pmet_HMR_2978_REV [endoplasmic reticulum] -> (15Z)-tetracosenoyl-CoA [endoplasmic reticulum] + AMP [endoplasmic reticulum] + PPi [endoplasmic reticulum] | several | - | ACSL4 | -
(reversible) (No2) | 0.0095785 prot_O95573 [extracellular] + pmet_HMR_2978_REV [endoplasmic reticulum] -> (15Z)-tetracosenoyl-CoA [endoplasmic reticulum] + AMP [endoplasmic reticulum] + PPi [endoplasmic reticulum] | several | - | ACSL3 | -
(reversible) (No3) | 0.0095785 prot_P33121 [extracellular] + pmet_HMR_2978_REV [endoplasmic reticulum] -> (15Z)-tetracosenoyl-CoA [endoplasmic reticulum] + AMP [endoplasmic reticulum] + PPi [endoplasmic reticulum] | several | - | ACSL1 | -
(reversible) (No4) | 0.0095785 prot_Q9ULC5 [extracellular] + pmet_HMR_2978_REV [endoplasmic reticulum] -> (15Z)-tetracosenoyl-CoA [endoplasmic reticulum] + AMP [endoplasmic reticulum] + PPi [endoplasmic reticulum] | several | - | ACSL5 | -
(No2) | 0.00023148 prot_O95573 [extracellular] + pmet_HMR_2978 [endoplasmic reticulum] -> ATP [endoplasmic reticulum] + CoA [endoplasmic reticulum] + nervonic acid [endoplasmic reticulum] | several | - | ACSL3 | -
(No3) | 0.00023148 prot_P33121 [extracellular] + pmet_HMR_2978 [endoplasmic reticulum] -> ATP [endoplasmic reticulum] + CoA [endoplasmic reticulum] + nervonic acid [endoplasmic reticulum] | several | - | ACSL1 | -
(No4) | 0.00023148 prot_Q9ULC5 [extracellular] + pmet_HMR_2978 [endoplasmic reticulum] -> ATP [endoplasmic reticulum] + CoA [endoplasmic reticulum] + nervonic acid [endoplasmic reticulum] | several | - | ACSL5 | -
(arm) | AMP + hexacosanoyl-CoA + PPi -> pmet_HMR_2979 | endoplasmic reticulum | - | ACSL4 or ACSL3 or ACSL1 or ACSL5 | -
(No1) | 0.00023148 prot_O60488 [extracellular] + pmet_HMR_2979 [endoplasmic reticulum] -> ATP [endoplasmic reticulum] + cerotic acid [endoplasmic reticulum] + CoA [endoplasmic reticulum] | several | - | ACSL4 | -
(reversible) (arm) | ATP + cerotic acid + CoA -> pmet_HMR_2979_REV | endoplasmic reticulum | - | ACSL4 or ACSL3 or ACSL1 or ACSL5 | -
(reversible) (No1) | 0.0095785 prot_O60488 [extracellular] + pmet_HMR_2979_REV [endoplasmic reticulum] -> AMP [endoplasmic reticulum] + hexacosanoyl-CoA [endoplasmic reticulum] + PPi [endoplasmic reticulum] | several | - | ACSL4 | -
(reversible) (No2) | 0.0095785 prot_O95573 [extracellular] + pmet_HMR_2979_REV [endoplasmic reticulum] -> AMP [endoplasmic reticulum] + hexacosanoyl-CoA [endoplasmic reticulum] + PPi [endoplasmic reticulum] | several | - | ACSL3 | -
(reversible) (No3) | 0.0095785 prot_P33121 [extracellular] + pmet_HMR_2979_REV [endoplasmic reticulum] -> AMP [endoplasmic reticulum] + hexacosanoyl-CoA [endoplasmic reticulum] + PPi [endoplasmic reticulum] | several | - | ACSL1 | -
(reversible) (No4) | 0.0095785 prot_Q9ULC5 [extracellular] + pmet_HMR_2979_REV [endoplasmic reticulum] -> AMP [endoplasmic reticulum] + hexacosanoyl-CoA [endoplasmic reticulum] + PPi [endoplasmic reticulum] | several | - | ACSL5 | -
(No2) | 0.00023148 prot_O95573 [extracellular] + pmet_HMR_2979 [endoplasmic reticulum] -> ATP [endoplasmic reticulum] + cerotic acid [endoplasmic reticulum] + CoA [endoplasmic reticulum] | several | - | ACSL3 | -
(No3) | 0.00023148 prot_P33121 [extracellular] + pmet_HMR_2979 [endoplasmic reticulum] -> ATP [endoplasmic reticulum] + cerotic acid [endoplasmic reticulum] + CoA [endoplasmic reticulum] | several | - | ACSL1 | -
(No4) | 0.00023148 prot_Q9ULC5 [extracellular] + pmet_HMR_2979 [endoplasmic reticulum] -> ATP [endoplasmic reticulum] + cerotic acid [endoplasmic reticulum] + CoA [endoplasmic reticulum] | several | - | ACSL5 | -
(arm) | AMP + hexacosenoyl-CoA + PPi -> pmet_HMR_2980 | endoplasmic reticulum | - | ACSL4 or ACSL3 or ACSL1 or ACSL5 | -
(No1) | 0.00023148 prot_O60488 [extracellular] + pmet_HMR_2980 [endoplasmic reticulum] -> ATP [endoplasmic reticulum] + CoA [endoplasmic reticulum] + ximenic acid [endoplasmic reticulum] | several | - | ACSL4 | -
(reversible) (arm) | ATP + CoA + ximenic acid -> pmet_HMR_2980_REV | endoplasmic reticulum | - | ACSL4 or ACSL3 or ACSL1 or ACSL5 | -
(reversible) (No1) | 0.0095785 prot_O60488 [extracellular] + pmet_HMR_2980_REV [endoplasmic reticulum] -> AMP [endoplasmic reticulum] + hexacosenoyl-CoA [endoplasmic reticulum] + PPi [endoplasmic reticulum] | several | - | ACSL4 | -
(reversible) (No2) | 0.0095785 prot_O95573 [extracellular] + pmet_HMR_2980_REV [endoplasmic reticulum] -> AMP [endoplasmic reticulum] + hexacosenoyl-CoA [endoplasmic reticulum] + PPi [endoplasmic reticulum] | several | - | ACSL3 | -
(reversible) (No3) | 0.0095785 prot_P33121 [extracellular] + pmet_HMR_2980_REV [endoplasmic reticulum] -> AMP [endoplasmic reticulum] + hexacosenoyl-CoA [endoplasmic reticulum] + PPi [endoplasmic reticulum] | several | - | ACSL1 | -
(reversible) (No4) | 0.0095785 prot_Q9ULC5 [extracellular] + pmet_HMR_2980_REV [endoplasmic reticulum] -> AMP [endoplasmic reticulum] + hexacosenoyl-CoA [endoplasmic reticulum] + PPi [endoplasmic reticulum] | several | - | ACSL5 | -
(No2) | 0.00023148 prot_O95573 [extracellular] + pmet_HMR_2980 [endoplasmic reticulum] -> ATP [endoplasmic reticulum] + CoA [endoplasmic reticulum] + ximenic acid [endoplasmic reticulum] | several | - | ACSL3 | -
(No3) | 0.00023148 prot_P33121 [extracellular] + pmet_HMR_2980 [endoplasmic reticulum] -> ATP [endoplasmic reticulum] + CoA [endoplasmic reticulum] + ximenic acid [endoplasmic reticulum] | several | - | ACSL1 | -
(No4) | 0.00023148 prot_Q9ULC5 [extracellular] + pmet_HMR_2980 [endoplasmic reticulum] -> ATP [endoplasmic reticulum] + CoA [endoplasmic reticulum] + ximenic acid [endoplasmic reticulum] | several | - | ACSL5 | -
(arm) | AMP + linolenoyl-CoA + PPi -> pmet_HMR_2981 | endoplasmic reticulum | - | ACSL4 or ACSL3 or ACSL1 or ACSL5 | -
(No1) | 0.00023148 prot_O60488 [extracellular] + pmet_HMR_2981 [endoplasmic reticulum] -> ATP [endoplasmic reticulum] + CoA [endoplasmic reticulum] + linolenate [endoplasmic reticulum] | several | - | ACSL4 | -
(reversible) (arm) | ATP + CoA + linolenate -> pmet_HMR_2981_REV | endoplasmic reticulum | - | ACSL4 or ACSL3 or ACSL1 or ACSL5 | -
(reversible) (No1) | 0.0095785 prot_O60488 [extracellular] + pmet_HMR_2981_REV [endoplasmic reticulum] -> AMP [endoplasmic reticulum] + linolenoyl-CoA [endoplasmic reticulum] + PPi [endoplasmic reticulum] | several | - | ACSL4 | -
(reversible) (No2) | 0.0095785 prot_O95573 [extracellular] + pmet_HMR_2981_REV [endoplasmic reticulum] -> AMP [endoplasmic reticulum] + linolenoyl-CoA [endoplasmic reticulum] + PPi [endoplasmic reticulum] | several | - | ACSL3 | -
(reversible) (No3) | 0.0095785 prot_P33121 [extracellular] + pmet_HMR_2981_REV [endoplasmic reticulum] -> AMP [endoplasmic reticulum] + linolenoyl-CoA [endoplasmic reticulum] + PPi [endoplasmic reticulum] | several | - | ACSL1 | -
(reversible) (No4) | 0.0095785 prot_Q9ULC5 [extracellular] + pmet_HMR_2981_REV [endoplasmic reticulum] -> AMP [endoplasmic reticulum] + linolenoyl-CoA [endoplasmic reticulum] + PPi [endoplasmic reticulum] | several | - | ACSL5 | -
(No2) | 0.00023148 prot_O95573 [extracellular] + pmet_HMR_2981 [endoplasmic reticulum] -> ATP [endoplasmic reticulum] + CoA [endoplasmic reticulum] + linolenate [endoplasmic reticulum] | several | - | ACSL3 | -
(No3) | 0.00023148 prot_P33121 [extracellular] + pmet_HMR_2981 [endoplasmic reticulum] -> ATP [endoplasmic reticulum] + CoA [endoplasmic reticulum] + linolenate [endoplasmic reticulum] | several | - | ACSL1 | -
(No4) | 0.00023148 prot_Q9ULC5 [extracellular] + pmet_HMR_2981 [endoplasmic reticulum] -> ATP [endoplasmic reticulum] + CoA [endoplasmic reticulum] + linolenate [endoplasmic reticulum] | several | - | ACSL5 | -
(arm) | (6Z,9Z,12Z,15Z)-octadecatetraenoyl-CoA + AMP + PPi -> pmet_HMR_2982 | endoplasmic reticulum | - | ACSL4 or ACSL3 or ACSL1 or ACSL5 | -
(No1) | 0.00023148 prot_O60488 [extracellular] + pmet_HMR_2982 [endoplasmic reticulum] -> ATP [endoplasmic reticulum] + CoA [endoplasmic reticulum] + stearidonic acid [endoplasmic reticulum] | several | - | ACSL4 | -
(reversible) (arm) | ATP + CoA + stearidonic acid -> pmet_HMR_2982_REV | endoplasmic reticulum | - | ACSL4 or ACSL3 or ACSL1 or ACSL5 | -
(reversible) (No1) | 0.0095785 prot_O60488 [extracellular] + pmet_HMR_2982_REV [endoplasmic reticulum] -> (6Z,9Z,12Z,15Z)-octadecatetraenoyl-CoA [endoplasmic reticulum] + AMP [endoplasmic reticulum] + PPi [endoplasmic reticulum] | several | - | ACSL4 | -
(reversible) (No2) | 0.0095785 prot_O95573 [extracellular] + pmet_HMR_2982_REV [endoplasmic reticulum] -> (6Z,9Z,12Z,15Z)-octadecatetraenoyl-CoA [endoplasmic reticulum] + AMP [endoplasmic reticulum] + PPi [endoplasmic reticulum] | several | - | ACSL3 | -
(reversible) (No3) | 0.0095785 prot_P33121 [extracellular] + pmet_HMR_2982_REV [endoplasmic reticulum] -> (6Z,9Z,12Z,15Z)-octadecatetraenoyl-CoA [endoplasmic reticulum] + AMP [endoplasmic reticulum] + PPi [endoplasmic reticulum] | several | - | ACSL1 | -
(reversible) (No4) | 0.0095785 prot_Q9ULC5 [extracellular] + pmet_HMR_2982_REV [endoplasmic reticulum] -> (6Z,9Z,12Z,15Z)-octadecatetraenoyl-CoA [endoplasmic reticulum] + AMP [endoplasmic reticulum] + PPi [endoplasmic reticulum] | several | - | ACSL5 | -
(No2) | 0.00023148 prot_O95573 [extracellular] + pmet_HMR_2982 [endoplasmic reticulum] -> ATP [endoplasmic reticulum] + CoA [endoplasmic reticulum] + stearidonic acid [endoplasmic reticulum] | several | - | ACSL3 | -
(No3) | 0.00023148 prot_P33121 [extracellular] + pmet_HMR_2982 [endoplasmic reticulum] -> ATP [endoplasmic reticulum] + CoA [endoplasmic reticulum] + stearidonic acid [endoplasmic reticulum] | several | - | ACSL1 | -
(No4) | 0.00023148 prot_Q9ULC5 [extracellular] + pmet_HMR_2982 [endoplasmic reticulum] -> ATP [endoplasmic reticulum] + CoA [endoplasmic reticulum] + stearidonic acid [endoplasmic reticulum] | several | - | ACSL5 | -
(arm) | (8Z,11Z,14Z,17Z)-eicosatetraenoyl-CoA + AMP + PPi -> pmet_HMR_2983 | endoplasmic reticulum | - | ACSL4 or ACSL3 or ACSL1 or ACSL5 | -
(No1) | 0.00023148 prot_O60488 [extracellular] + pmet_HMR_2983 [endoplasmic reticulum] -> ATP [endoplasmic reticulum] + CoA [endoplasmic reticulum] + omega-3-arachidonic acid [endoplasmic reticulum] | several | - | ACSL4 | -
(reversible) (arm) | ATP + CoA + omega-3-arachidonic acid -> pmet_HMR_2983_REV | endoplasmic reticulum | - | ACSL4 or ACSL3 or ACSL1 or ACSL5 | -
(reversible) (No1) | 0.0095785 prot_O60488 [extracellular] + pmet_HMR_2983_REV [endoplasmic reticulum] -> (8Z,11Z,14Z,17Z)-eicosatetraenoyl-CoA [endoplasmic reticulum] + AMP [endoplasmic reticulum] + PPi [endoplasmic reticulum] | several | - | ACSL4 | -
(reversible) (No2) | 0.0095785 prot_O95573 [extracellular] + pmet_HMR_2983_REV [endoplasmic reticulum] -> (8Z,11Z,14Z,17Z)-eicosatetraenoyl-CoA [endoplasmic reticulum] + AMP [endoplasmic reticulum] + PPi [endoplasmic reticulum] | several | - | ACSL3 | -
(reversible) (No3) | 0.0095785 prot_P33121 [extracellular] + pmet_HMR_2983_REV [endoplasmic reticulum] -> (8Z,11Z,14Z,17Z)-eicosatetraenoyl-CoA [endoplasmic reticulum] + AMP [endoplasmic reticulum] + PPi [endoplasmic reticulum] | several | - | ACSL1 | -
(reversible) (No4) | 0.0095785 prot_Q9ULC5 [extracellular] + pmet_HMR_2983_REV [endoplasmic reticulum] -> (8Z,11Z,14Z,17Z)-eicosatetraenoyl-CoA [endoplasmic reticulum] + AMP [endoplasmic reticulum] + PPi [endoplasmic reticulum] | several | - | ACSL5 | -
(No2) | 0.00023148 prot_O95573 [extracellular] + pmet_HMR_2983 [endoplasmic reticulum] -> ATP [endoplasmic reticulum] + CoA [endoplasmic reticulum] + omega-3-arachidonic acid [endoplasmic reticulum] | several | - | ACSL3 | -
(No3) | 0.00023148 prot_P33121 [extracellular] + pmet_HMR_2983 [endoplasmic reticulum] -> ATP [endoplasmic reticulum] + CoA [endoplasmic reticulum] + omega-3-arachidonic acid [endoplasmic reticulum] | several | - | ACSL1 | -
(No4) | 0.00023148 prot_Q9ULC5 [extracellular] + pmet_HMR_2983 [endoplasmic reticulum] -> ATP [endoplasmic reticulum] + CoA [endoplasmic reticulum] + omega-3-arachidonic acid [endoplasmic reticulum] | several | - | ACSL5 | -
(arm) | (5Z,8Z,11Z,14Z,17Z)-eicosapentaenoyl-CoA + AMP + PPi -> pmet_HMR_2984 | endoplasmic reticulum | - | ACSL4 or ACSL3 or ACSL1 or ACSL5 | -
(No1) | 0.00023148 prot_O60488 [extracellular] + pmet_HMR_2984 [endoplasmic reticulum] -> ATP [endoplasmic reticulum] + CoA [endoplasmic reticulum] + EPA [endoplasmic reticulum] | several | - | ACSL4 | -
(reversible) (arm) | ATP + CoA + EPA -> pmet_HMR_2984_REV | endoplasmic reticulum | - | ACSL4 or ACSL3 or ACSL1 or ACSL5 | -
(reversible) (No1) | 0.0095785 prot_O60488 [extracellular] + pmet_HMR_2984_REV [endoplasmic reticulum] -> (5Z,8Z,11Z,14Z,17Z)-eicosapentaenoyl-CoA [endoplasmic reticulum] + AMP [endoplasmic reticulum] + PPi [endoplasmic reticulum] | several | - | ACSL4 | -
(reversible) (No2) | 0.0095785 prot_O95573 [extracellular] + pmet_HMR_2984_REV [endoplasmic reticulum] -> (5Z,8Z,11Z,14Z,17Z)-eicosapentaenoyl-CoA [endoplasmic reticulum] + AMP [endoplasmic reticulum] + PPi [endoplasmic reticulum] | several | - | ACSL3 | -
(reversible) (No3) | 0.0095785 prot_P33121 [extracellular] + pmet_HMR_2984_REV [endoplasmic reticulum] -> (5Z,8Z,11Z,14Z,17Z)-eicosapentaenoyl-CoA [endoplasmic reticulum] + AMP [endoplasmic reticulum] + PPi [endoplasmic reticulum] | several | - | ACSL1 | -
(reversible) (No4) | 0.0095785 prot_Q9ULC5 [extracellular] + pmet_HMR_2984_REV [endoplasmic reticulum] -> (5Z,8Z,11Z,14Z,17Z)-eicosapentaenoyl-CoA [endoplasmic reticulum] + AMP [endoplasmic reticulum] + PPi [endoplasmic reticulum] | several | - | ACSL5 | -
(No2) | 0.00023148 prot_O95573 [extracellular] + pmet_HMR_2984 [endoplasmic reticulum] -> ATP [endoplasmic reticulum] + CoA [endoplasmic reticulum] + EPA [endoplasmic reticulum] | several | - | ACSL3 | -
(No3) | 0.00023148 prot_P33121 [extracellular] + pmet_HMR_2984 [endoplasmic reticulum] -> ATP [endoplasmic reticulum] + CoA [endoplasmic reticulum] + EPA [endoplasmic reticulum] | several | - | ACSL1 | -
(No4) | 0.00023148 prot_Q9ULC5 [extracellular] + pmet_HMR_2984 [endoplasmic reticulum] -> ATP [endoplasmic reticulum] + CoA [endoplasmic reticulum] + EPA [endoplasmic reticulum] | several | - | ACSL5 | -
(arm) | (7Z,10Z,13Z,16Z,19Z)-docosapentaenoyl-CoA + AMP + PPi -> pmet_HMR_2985 | endoplasmic reticulum | - | ACSL4 or ACSL3 or ACSL1 or ACSL5 | -
(No1) | 0.00023148 prot_O60488 [extracellular] + pmet_HMR_2985 [endoplasmic reticulum] -> ATP [endoplasmic reticulum] + CoA [endoplasmic reticulum] + DPA [endoplasmic reticulum] | several | - | ACSL4 | -
(reversible) (arm) | ATP + CoA + DPA -> pmet_HMR_2985_REV | endoplasmic reticulum | - | ACSL4 or ACSL3 or ACSL1 or ACSL5 | -
(reversible) (No1) | 0.0095785 prot_O60488 [extracellular] + pmet_HMR_2985_REV [endoplasmic reticulum] -> (7Z,10Z,13Z,16Z,19Z)-docosapentaenoyl-CoA [endoplasmic reticulum] + AMP [endoplasmic reticulum] + PPi [endoplasmic reticulum] | several | - | ACSL4 | -
(reversible) (No2) | 0.0095785 prot_O95573 [extracellular] + pmet_HMR_2985_REV [endoplasmic reticulum] -> (7Z,10Z,13Z,16Z,19Z)-docosapentaenoyl-CoA [endoplasmic reticulum] + AMP [endoplasmic reticulum] + PPi [endoplasmic reticulum] | several | - | ACSL3 | -
(reversible) (No3) | 0.0095785 prot_P33121 [extracellular] + pmet_HMR_2985_REV [endoplasmic reticulum] -> (7Z,10Z,13Z,16Z,19Z)-docosapentaenoyl-CoA [endoplasmic reticulum] + AMP [endoplasmic reticulum] + PPi [endoplasmic reticulum] | several | - | ACSL1 | -
(reversible) (No4) | 0.0095785 prot_Q9ULC5 [extracellular] + pmet_HMR_2985_REV [endoplasmic reticulum] -> (7Z,10Z,13Z,16Z,19Z)-docosapentaenoyl-CoA [endoplasmic reticulum] + AMP [endoplasmic reticulum] + PPi [endoplasmic reticulum] | several | - | ACSL5 | -
(No2) | 0.00023148 prot_O95573 [extracellular] + pmet_HMR_2985 [endoplasmic reticulum] -> ATP [endoplasmic reticulum] + CoA [endoplasmic reticulum] + DPA [endoplasmic reticulum] | several | - | ACSL3 | -
(No3) | 0.00023148 prot_P33121 [extracellular] + pmet_HMR_2985 [endoplasmic reticulum] -> ATP [endoplasmic reticulum] + CoA [endoplasmic reticulum] + DPA [endoplasmic reticulum] | several | - | ACSL1 | -
(No4) | 0.00023148 prot_Q9ULC5 [extracellular] + pmet_HMR_2985 [endoplasmic reticulum] -> ATP [endoplasmic reticulum] + CoA [endoplasmic reticulum] + DPA [endoplasmic reticulum] | several | - | ACSL5 | -
(arm) | (9Z,12Z,15Z,18Z,21Z)-TPA + ATP + CoA -> pmet_HMR_2986 | endoplasmic reticulum | - | ACSL4 or ACSL3 or ACSL1 or ACSL5 | -
(No1) | 0.0095785 prot_O60488 [extracellular] + pmet_HMR_2986 [endoplasmic reticulum] -> (9Z,12Z,15Z,18Z,21Z)-tetracosapentaenoyl-CoA [endoplasmic reticulum] + AMP [endoplasmic reticulum] + PPi [endoplasmic reticulum] | several | - | ACSL4 | -
(reversible) (arm) | (9Z,12Z,15Z,18Z,21Z)-tetracosapentaenoyl-CoA + AMP + PPi -> pmet_HMR_2986_REV | endoplasmic reticulum | - | ACSL4 or ACSL3 or ACSL1 or ACSL5 | -
(reversible) (No1) | 0.00023148 prot_O60488 [extracellular] + pmet_HMR_2986_REV [endoplasmic reticulum] -> (9Z,12Z,15Z,18Z,21Z)-TPA [endoplasmic reticulum] + ATP [endoplasmic reticulum] + CoA [endoplasmic reticulum] | several | - | ACSL4 | -
(reversible) (No2) | 0.00023148 prot_O95573 [extracellular] + pmet_HMR_2986_REV [endoplasmic reticulum] -> (9Z,12Z,15Z,18Z,21Z)-TPA [endoplasmic reticulum] + ATP [endoplasmic reticulum] + CoA [endoplasmic reticulum] | several | - | ACSL3 | -
(reversible) (No3) | 0.00023148 prot_P33121 [extracellular] + pmet_HMR_2986_REV [endoplasmic reticulum] -> (9Z,12Z,15Z,18Z,21Z)-TPA [endoplasmic reticulum] + ATP [endoplasmic reticulum] + CoA [endoplasmic reticulum] | several | - | ACSL1 | -
(reversible) (No4) | 0.00023148 prot_Q9ULC5 [extracellular] + pmet_HMR_2986_REV [endoplasmic reticulum] -> (9Z,12Z,15Z,18Z,21Z)-TPA [endoplasmic reticulum] + ATP [endoplasmic reticulum] + CoA [endoplasmic reticulum] | several | - | ACSL5 | -
(No2) | 0.0095785 prot_O95573 [extracellular] + pmet_HMR_2986 [endoplasmic reticulum] -> (9Z,12Z,15Z,18Z,21Z)-tetracosapentaenoyl-CoA [endoplasmic reticulum] + AMP [endoplasmic reticulum] + PPi [endoplasmic reticulum] | several | - | ACSL3 | -
(No3) | 0.0095785 prot_P33121 [extracellular] + pmet_HMR_2986 [endoplasmic reticulum] -> (9Z,12Z,15Z,18Z,21Z)-tetracosapentaenoyl-CoA [endoplasmic reticulum] + AMP [endoplasmic reticulum] + PPi [endoplasmic reticulum] | several | - | ACSL1 | -
(No4) | 0.0095785 prot_Q9ULC5 [extracellular] + pmet_HMR_2986 [endoplasmic reticulum] -> (9Z,12Z,15Z,18Z,21Z)-tetracosapentaenoyl-CoA [endoplasmic reticulum] + AMP [endoplasmic reticulum] + PPi [endoplasmic reticulum] | several | - | ACSL5 | -
(arm) | (6Z,9Z,12Z,15Z,18Z,21Z)-THA + ATP + CoA -> pmet_HMR_2987 | endoplasmic reticulum | - | ACSL4 or ACSL3 or ACSL1 or ACSL5 | -
(No1) | 0.0095785 prot_O60488 [extracellular] + pmet_HMR_2987 [endoplasmic reticulum] -> (6Z,9Z,12Z,15Z,18Z,21Z)-tetracosahexaenoyl-CoA [endoplasmic reticulum] + AMP [endoplasmic reticulum] + PPi [endoplasmic reticulum] | several | - | ACSL4 | -
(reversible) (arm) | (6Z,9Z,12Z,15Z,18Z,21Z)-tetracosahexaenoyl-CoA + AMP + PPi -> pmet_HMR_2987_REV | endoplasmic reticulum | - | ACSL4 or ACSL3 or ACSL1 or ACSL5 | -
(reversible) (No1) | 0.00023148 prot_O60488 [extracellular] + pmet_HMR_2987_REV [endoplasmic reticulum] -> (6Z,9Z,12Z,15Z,18Z,21Z)-THA [endoplasmic reticulum] + ATP [endoplasmic reticulum] + CoA [endoplasmic reticulum] | several | - | ACSL4 | -
(reversible) (No2) | 0.00023148 prot_O95573 [extracellular] + pmet_HMR_2987_REV [endoplasmic reticulum] -> (6Z,9Z,12Z,15Z,18Z,21Z)-THA [endoplasmic reticulum] + ATP [endoplasmic reticulum] + CoA [endoplasmic reticulum] | several | - | ACSL3 | -
(reversible) (No3) | 0.00023148 prot_P33121 [extracellular] + pmet_HMR_2987_REV [endoplasmic reticulum] -> (6Z,9Z,12Z,15Z,18Z,21Z)-THA [endoplasmic reticulum] + ATP [endoplasmic reticulum] + CoA [endoplasmic reticulum] | several | - | ACSL1 | -
(reversible) (No4) | 0.00023148 prot_Q9ULC5 [extracellular] + pmet_HMR_2987_REV [endoplasmic reticulum] -> (6Z,9Z,12Z,15Z,18Z,21Z)-THA [endoplasmic reticulum] + ATP [endoplasmic reticulum] + CoA [endoplasmic reticulum] | several | - | ACSL5 | -
(No2) | 0.0095785 prot_O95573 [extracellular] + pmet_HMR_2987 [endoplasmic reticulum] -> (6Z,9Z,12Z,15Z,18Z,21Z)-tetracosahexaenoyl-CoA [endoplasmic reticulum] + AMP [endoplasmic reticulum] + PPi [endoplasmic reticulum] | several | - | ACSL3 | -

Subsystem: Fatty acid activation (endoplasmic reticular)